digitoxigenin biosynthesis in an organism or community that the file does not name
Subsystem of filtered-Reactions.tbl (DriesClose/Validation-PaRMMoSaHN), a genome-scale metabolic model of an organism or community that the file does not name. It holds 4 reactions and 1 gene.

- H+ + NADPH + Progesterone → NADP + 5alpha-Pregnane-3,20-dione in the cytosol. 5alpha-pregnane-3,20-dione:NADP+ 5-oxidoreductase (EC 1.3.1.22, 1.3.1.4, 1.3.1.30), encoded by MAHDIM_03265. KEGG R02208; MetaNetX MNXR107374.
- H+ + NADPH + Cholestenone → NADP + 5alpha-Cholestan-3-one in the cytosol. 5alpha-cholestan-3-one:NADP+ delta4-oxidoreductase (EC 1.3.1.22, 1.3.1.4, 1.3.1.30), encoded by MAHDIM_03265. KEGG R02610; MetaNetX MNXR107614.
- H+ + NADPH + Cortisone → NADP + 4,5alpha-Dihydrocortisone in the cytosol. 4,5alpha-dihydrocortisone:NADP+ delta4-oxidoreductase (EC 1.3.1.22, 1.3.1.4, 1.3.1.30), encoded by MAHDIM_03265. KEGG R02892; MetaNetX MNXR107805.
- H+ + NADPH + DOC → NADP + Allopregnane-21-ol-3,20-dione in the cytosol. 5alpha-Dihydrodeoxycorticosterone:NADP+ 5-oxidoreductase (EC 1.3.1.22, 1.3.1.4, 1.3.1.30), encoded by MAHDIM_03265. KEGG R08954; MetaNetX MNXR112444.